AGORA2 Escherichia coli O104 H4 str C227 11: Terpenoid backbone biosynthesis
Organism: Escherichia coli O104 H4 str C227 11
19 reactions and 15 genes.

- Glyceraldehyde 3-phosphate + H+ + Pyruvate -> CO2 + 1-deoxy-D-xylulose 5-phosphate in the cytosol. 1-deoxy-D-xylulose 5-phosphate synthase (EC 4.1.3.37), encoded by 1048254.3.4073.peg.
- 1-deoxy-D-xylulose 5-phosphate + H+ + NADPH <-> 2-C-methyl-D-erythritol 4-phosphate + NADP+ in the cytosol. 1-deoxy-D-xylulose reductoisomerase, reversible (EC 1.1.1.267), encoded by C22711_RS06580 or WP_000811923.1.
- 2-C-methyl-D-erythritol 4-phosphate + CTP + H+ -> 4-(cytidine 5-diphospho)-2-C-methyl-D-erythritol + Diphosphate in the cytosol. 2-C-methyl-D-erythritol 4-phosphate cytidylyltransferase (EC 2.7.7.60), encoded by WP_000246138.1 or C22711_RS20335.
- 4-(cytidine 5-diphospho)-2-C-methyl-D-erythritol + ATP -> 2-phospho-4-(cytidine 5-diphospho)-2-C-methyl-D-erythritol + ADP + H+ in the cytosol. 4-(cytidine 5-diphospho)-2-C-methyl-D-erythritol kinase (EC 2.7.1.148), encoded by C22711_RS09760.
- 2-phospho-4-(cytidine 5-diphospho)-2-C-methyl-D-erythritol -> 2-C-methyl-D-erythritol 2,4-cyclodiphosphate + CMP in the cytosol. 2-C-methyl-D-erythritol 2,4-cyclodiphosphate synthase (EC 4.6.1.12), encoded by C22711_RS20330 or WP_001219242.1.
- 2-C-methyl-D-erythritol 2,4-cyclodiphosphate + NADH -> 1-hydroxy-2-methyl-2-(E)-butenyl 4-diphosphate + H2O + NAD+ in the cytosol. 2C-methyl-D-erythritol 2,4 cyclodiphosphate dehydratase (EC 1.17.7.1), encoded by C22711_RS00420.
- 1-hydroxy-2-methyl-2-(E)-butenyl 4-diphosphate + H+ + NADH -> Dimethylallyl diphosphate + H2O + NAD+ in the cytosol. 1-hydroxy-2-methyl-2-(E)-butenyl 4-diphosphate reductase (dmpp) (EC 1.17.1.2), encoded by WP_001166395.1 or C22711_RS07340.
- Aspulvinone E + 2 Dimethylallyl diphosphate <-> Aspulvinone H + 2 Diphosphate in the cytosol. Dimethylallyl-diphosphate:aspulvinone-E dimethylallyltransferase, encoded by C22711_RS24525.
- 1-hydroxy-2-methyl-2-(E)-butenyl 4-diphosphate + H+ + NADPH <-> Dimethylallyl diphosphate + H2O + NADP+ in the cytosol. 4-hydroxy-3-methylbut-2-enyl diphosphate reductase (NADP), reversible (EC 1.17.1.2), encoded by WP_001166395.1 or C22711_RS07340.
- Dimethylallyl diphosphate + Leachianone G <-> Diphosphate + Sophoraflavanone G in the cytosol. dimethylallyl-diphosphate:leachianone-G 2-dimethylallyltransferase, encoded by C22711_RS08865.
- 1-hydroxy-2-methyl-2-(E)-butenyl 4-diphosphate + H+ + NADH -> H2O + Isopentenyl diphosphate + NAD+ in the cytosol. 1-hydroxy-2-methyl-2-(E)-butenyl 4-diphosphate reductase (ipdp) (EC 1.17.1.2), encoded by WP_001166395.1 or C22711_RS07340.
- 2-trans,6-trans,10-trans-geranylgeranyl diphosphate(3-) + Isopentenyl diphosphate -> all-trans-Pentaprenyl diphosphate + Diphosphate in the cytosol. geranylgeranyltranstransferase (EC 2.5.1.81), encoded by C22711_RS15880.
- Isopentenyl diphosphate + all-trans-Pentaprenyl diphosphate -> all-trans-Hexaprenyl diphosphate + Diphosphate in the cytosol. trans-pentaprenyltranstransferase (EC 2.5.1.90), encoded by C22711_RS15880.
- all-trans-Hexaprenyl diphosphate + Isopentenyl diphosphate -> all-trans-Heptaprenyl diphosphate + Diphosphate in the cytosol. trans-hexaprenyltranstransferase (EC 2.5.1.30), encoded by C22711_RS15880.
- all-trans-Heptaprenyl diphosphate + Isopentenyl diphosphate -> all-trans-Octaprenyl diphosphate + Diphosphate in the cytosol. all-trans-Heptaprenyltransferase (EC 2.5.1.90), encoded by C22711_RS15880.
- Farnesyl diphosphate + 4 Isopentenyl diphosphate -> all-trans-Heptaprenyl diphosphate + 4 Diphosphate in the cytosol. prenyl transferase (EC 2.5.1.30), no gene assigned.
- 1-hydroxy-2-methyl-2-(E)-butenyl 4-diphosphate + H+ + NADPH -> H2O + Isopentenyl diphosphate + NADP+ in the cytosol. isopentenyl-diphosphateNAD(P)+ oxidoreductase (EC 1.17.1.2), encoded by WP_001166395.1 or C22711_RS07340.
- H2O + O2 + Prenyl-L-cysteine -> L-cysteine + Hydrogen peroxide + Prenal in the cytosol. S-prenyl-L-cysteine:oxygen oxidoreductase, encoded by WP_001295196.1.
- 4-hydroxybenzoate + all-trans-Nonaprenyl diphosphate; solanesyl diphosphate <-> Nonaprenyl-4-hydroxybenzoate + Diphosphate in the cytosol. solanesyl-diphosphate:4-hydroxybenzoate nonaprenyltransferase, encoded by C22711_RS24525.